Path2Models BMID000000141672: Glutathione metabolism
Organism: Buchnera aphidicola subsp. Acyrthosiphon pisum (strain APS)
9 reactions and 11 genes.
The model assigns no subsystems; reactions are grouped by the KEGG pathway of their KEGG reaction, so a group may be only a fragment of its pathway. Arrows are two-way because the pipeline did not curate directions.

1. 6-phospho-D-gluconate:NADP+ 2-oxidoreductase (decarboxylating) (MNXR2793_i), EC 1.1.1.-, 1.1.1.44
   CO(2) + D-ribulose 5-phosphate(2-) + NADPH ⇌ 6-phosphonatooxy-D-gluconate + NADP(+)  (intracellular)
   Genes: BU107 or MetaCyc_BU107_MONOMER
   KEGG R01528

2. D-glucose-6-phosphate:NADP+ 1-oxidoreductase (MNXR2456_i), EC 1.1.1.49
   H(+) + 6-O-phosphono-D-glucono-1,5-lactone + NADPH ⇌ NADP(+) + beta-D-glucose 6-phosphate(2-)  (intracellular)
   Genes: BU320 or MetaCyc_BU320_MONOMER
   KEGG R00835, R02736

3. S-adenosylmethioninamine:spermidine 3-aminopropyltransferase (MNXR4895_i), EC 2.5.1.16, 2.5.1.22
   H(+) + 5'-S-methyl-5'-thioadenosine + spermine(4+) ⇌ spermidine(3+) + S-adenosylmethioninaminium  (intracellular)
   Genes: BU209
   KEGG R02869

4. S-adenosylmethioninamine:putrescine 3-aminopropyltransferase (MNXR4892_i), EC 2.5.1.16
   H(+) + spermidine(3+) + 5'-S-methyl-5'-thioadenosine ⇌ putrescine + S-adenosylmethioninaminium  (intracellular)
   Genes: BU209 or MetaCyc_BU209_MONOMER
   KEGG R01920

5. S-adenosylmethioninamine:cadaverine 3-aminopropyltransferase (MNXR60752_i), EC 2.5.1.16
   H(+) + 5'-S-methyl-5'-thioadenosine + aminopropylcadaverine ⇌ S-adenosylmethioninaminium + cadaverine  (intracellular)
   Genes: BU209
   KEGG R08359

6. gamma-L-glutamyl-L-cysteine:glycine ligase (ADP-forming) (MNXR2832_i), EC 6.3.2.3
   H(+) + glutathione + ADP + phosphate ⇌ glycine + ATP + L-gamma-glutamyl-L-cysteinate(1-)  (intracellular)
   Genes: BU547 or MetaCyc_BU547_MONOMER
   KEGG R00497

7. L-glutamate:L-cysteine gamma-ligase (ADP-forming) (MNXR32879_i), EC 6.3.2.2
   H(+) + L-gamma-glutamyl-L-cysteinate(1-) + ADP + phosphate ⇌ ATP + L-cysteine zwitterion + L-glutamate  (intracellular)
   Genes: BU407 or MetaCyc_BU407_MONOMER
   KEGG R00894

8. L-cysteinylglycine dipeptidase (MNXR718_i), EC 3.4.11.1, 3.4.11.2, 3.4.11.23, 3.4.13.-, 3.4.13.18, 3.4.13.3
   H2O + L-cysteinylglycine ⇌ glycine + L-cysteine zwitterion  (intracellular)
   Genes: BU367
   KEGG R00899

9. R04951 (MNXR15854_i), EC 3.4.11.1, 3.4.11.2, 3.4.11.23, 3.4.13.-
   H2O + R-S-Cysteinylglycine ⇌ S-alkyl-L-cysteine + glycine  (intracellular)
   Genes: BU367
   KEGG R04951